Lactobacillus crispatus strain UMNLC11 (Tjmoutinho/Lactobacillus): Riboflavin metabolism
Organism: Lactobacillus crispatus
8 reactions and 5 genes.
The model file names no subsystems; reactions are grouped by the subsystem or pathway that their identifiers have in BiGG, VMH, KEGG or MetaCyc, so a group may be only a fragment of its pathway.

1. D-ribulose 5-phosphate formate-lyase (L-3,4-dihydroxybutan-2-one 4-phosphate-forming), EC 4.1.99.12
   D-Ribulose5-phosphate → Formate + H+ + 3-4-dihydroxy-2-butanone4-phosphate  (cytosol)
   Genes: 47770__SBML_DOTLSBML_DOT__peg_._868 and 47770__SBML_DOTLSBML_DOT__peg_._868

2. 5-amino-6-(D-ribitylamino)uracil butanedionetransferase, EC 2.5.1.78
   4--1-D-Ribitylamino-5-aminouracil + 3-4-dihydroxy-2-butanone4-phosphate ⇌ 2 H2O + Phosphate + H+ + 6-7-Dimethyl-8--1-D-ribityllumazine  (cytosol)
   Genes: 47770__SBML_DOTLSBML_DOT__peg_._867

3. 6,7-Dimethyl-8-(1-D-ribityl)lumazine:6,7-dimethyl-8-(1-D-ribityl)lumazine 2,3-butanediyltransferase, EC 2.5.1.9
   H+ + 2 6-7-Dimethyl-8--1-D-ribityllumazine → Riboflavin + 4--1-D-Ribitylamino-5-aminouracil  (cytosol)
   Genes: 47770__SBML_DOTLSBML_DOT__peg_._869

4. ATP:riboflavin 5'-phosphotransferase, EC 2.7.1.26
   ATP + Riboflavin ⇌ ADP + FMN + H+  (cytosol)
   Genes: 47770__SBML_DOTLSBML_DOT__peg_._1280 and 47770__SBML_DOTLSBML_DOT__peg_._1280

5. ATP:FMN adenylyltransferase, EC 2.7.7.2
   ATP + FMN → PPi + FAD  (cytosol)
   Genes: 47770__SBML_DOTLSBML_DOT__peg_._1280 and 47770__SBML_DOTLSBML_DOT__peg_._1280

6. GTP 7,8-8,9-dihydrolase (diphosphate-forming), EC 3.5.4.25
   3 H2O + GTP → PPi + Formate + 3 H+ + 2,5-Diamino-6-(5'-phosphoribosylamino)-4-pyrimidineone  (cytosol)
   Genes: 47770__SBML_DOTLSBML_DOT__peg_._868

7. 2,5-Diamino-6-hydroxy-4-(5-phosphoribosylamino)-pyrimidine 2-aminohydrolase, EC 3.5.4.26
   H2O + H+ + 2,5-Diamino-6-(5'-phosphoribosylamino)-4-pyrimidineone → NH3 + 5-Amino-6--5-phosphoribosylaminouracil  (cytosol)
   Genes: 47770__SBML_DOTLSBML_DOT__peg_._870 and 47770__SBML_DOTLSBML_DOT__peg_._870

8. 5-amino-6-(5-phosphoribitylamino)uracil:NADP+ 1'-oxidoreductase, EC 1.1.1.193
   NADP + 5-Amino-6--5-phosphoribitylaminouracil ⇌ NADPH + H+ + 5-Amino-6--5-phosphoribosylaminouracil  (cytosol)
   Genes: 47770__SBML_DOTLSBML_DOT__peg_._870 or 47770__SBML_DOTLSBML_DOT__peg_._870

Genes: 47770__SBML_DOTLSBML_DOT__peg_._868, 47770__SBML_DOTLSBML_DOT__peg_._1280, 47770__SBML_DOTLSBML_DOT__peg_._867, 47770__SBML_DOTLSBML_DOT__peg_._869, 47770__SBML_DOTLSBML_DOT__peg_._870